One subsystem of Lactobacillus reuteri strain P43 (Tjmoutinho/Lactobacillus), a genome-scale metabolic model of Limosilactobacillus reuteri: 6 reactions and 3 genes.
The model file names no subsystems; reactions are grouped by the subsystem or pathway that their identifiers have in BiGG, VMH, KEGG or MetaCyc, so a group may be only a fragment of its pathway.

1. chenodeoxycholoyltaurine amidohydrolase, EC 3.5.1.24, 3.5.1.74
   H2O + Taurochenodeoxycholate <-> Taurine + Chenodiol  (cytosol)
   Genes: 1598_._179_._peg_._1470 or 1598_._179_._peg_._1488

2. Taurocholate amidohydrolase, EC 3.5.1.24
   H2O + Taurocholate <-> Taurine + Cholate  (cytosol)
   Genes: 1598_._179_._peg_._1470 or 1598_._179_._peg_._1488

3. Glycocholate amidohydrolase, EC 3.5.1.24
   H2O + Glycocholate <-> Glycine + Cholate  (cytosol)
   Genes: 1598_._179_._peg_._1470 or 1598_._179_._peg_._1488

4. Glycochenodeoxycholate amidohydrolase, EC 3.5.1.24
   H2O + Glycochenodeoxycholate <-> Glycine + Chenodiol  (cytosol)
   Genes: 1598_._179_._peg_._1470 or 1598_._179_._peg_._1488

5. 3alpha,7alpha,12alpha,24-tetrahydroxy-5beta-cholestanoyl-CoA:NAD+ oxidoreductase, EC 1.1.1.35
   NAD + 3alpha,7alpha,12alpha,24-Tetrahydroxy-5beta-cholestanoyl-CoA <-> NADH + H+ + 3alpha,7alpha,12alpha-Trihydroxy-5beta-24-oxocholestanoyl-CoA  (cytosol)
   Genes: 1598_._179_._peg_._305

6. 3alpha,7alpha,24-trihydroxy-5beta-cholestanoyl-CoA:NAD+ oxidoreductase, EC 1.1.1.35
   NAD + 3alpha,7alpha,24-Trihydroxy-5beta-cholestanoyl-CoA <-> NADH + H+ + 3alpha,7alpha-Dihydroxy-5beta-24-oxocholestanoyl-CoA  (cytosol)
   Genes: 1598_._179_._peg_._305

Genes: 1598_._179_._peg_._1470, 1598_._179_._peg_._1488, 1598_._179_._peg_._305

Subsystem: Primary bile acid biosynthesis